Cysteine and methionine metabolism - Microbulbifer sp. SH-1
KEGG pathway micl00270
Organism: Microbulbifer sp. SH-1 (Prokaryotes > Bacteria > other Gammaproteobacteria > Microbulbifer)
Genes are placed on KEGG's reference pathway by orthology. The organism may not use every step.
Only part of this genome's gene assignments is listed here.
Class: Metabolism > Amino acid metabolism

[Cysteine biosynthesis, serine => cysteine (module M00021, complete in this genome)]
1. L-Serine <=> O-Acetyl-L-serine. L-Serine + Acetyl-CoA <=> O-Acetyl-L-serine + CoA (R00586, EC 2.3.1.30). Catalysed by serine O-acetyltransferase: cysE (GNX18_15320), cysE (GNX18_19260).
2. O-Acetyl-L-serine + Hydrogen sulfide => L-Cysteine. O-Acetyl-L-serine + Hydrogen sulfide <=> L-Cysteine + Acetate (R00897, EC 2.5.1.47). Catalysed by cysteine synthase: cysK (GNX18_14795).

[Further reactions]
5'-Methylthioadenosine => S-Methyl-5-thio-D-ribose 1-phosphate. 5'-Methylthioadenosine + Orthophosphate <=> Adenine + S-Methyl-5-thio-D-ribose 1-phosphate (R01402, EC 2.4.2.28). Catalysed by purine-nucleoside/S-methyl-5'-thioadenosine phosphorylase / adenosine deaminase: pgeF (GNX18_18325).
L-Homoserine <=> O-Succinyl-L-homoserine. Succinyl-CoA + L-Homoserine <=> CoA + O-Succinyl-L-homoserine (R01777, EC 2.3.1.46). Catalysed by homoserine O-acetyltransferase/O-succinyltransferase: GNX18_12725.
L-Homocysteine => L-Methionine. 5-Methyltetrahydrofolate + L-Homocysteine <=> Tetrahydrofolate + L-Methionine (R00946, EC 2.1.1.13). Catalysed by 5-methyltetrahydrofolate--homocysteine methyltransferase: metH (GNX18_04200).
L-Homoserine => O-Acetyl-L-homoserine. Acetyl-CoA + L-Homoserine <=> CoA + O-Acetyl-L-homoserine (R01776, EC 2.3.1.31). Catalysed by homoserine O-acetyltransferase/O-succinyltransferase: GNX18_12725.
2-Oxobutanoate <=> (S)-2-Aminobutanoate. (S)-2-Aminobutanoate + 2-Oxoglutarate <=> 2-Oxobutanoate + L-Glutamate (R10991, EC 2.6.1.42). Catalysed by branched-chain amino acid aminotransferase: GNX18_18620.
O-Phospho-L-serine <=> 3-Phosphonooxypyruvate. O-Phospho-L-serine + 2-Oxoglutarate <=> 3-Phosphonooxypyruvate + L-Glutamate (R04173, EC 2.6.1.52). Catalysed by phosphoserine aminotransferase: serC (GNX18_03515).
3-Phosphonooxypyruvate <=> 3-Phospho-D-glycerate. 3-Phospho-D-glycerate + NAD+ <=> 3-Phosphonooxypyruvate + NADH + H+ (R01513, EC 1.1.1.95). Catalysed by D-3-phosphoglycerate dehydrogenase / 2-oxoglutarate reductase: serA (GNX18_15940).
O-Phospho-L-serine => L-Cysteine. O-Phospho-L-serine + Hydrogen sulfide <=> L-Cysteine + Orthophosphate (R07274, EC 2.5.1.47). Catalysed by cysteine synthase: cysK.
O-Acetyl-L-serine => S-Sulfo-L-cysteine. O-Acetyl-L-serine + Thiosulfate <=> S-Sulfo-L-cysteine + Acetate (R03132, EC 2.5.1.144). Catalysed by S-sulfo-L-cysteine synthase (O-acetyl-L-serine-dependent): cysM (GNX18_03190).

[Modules complete in this genome]
Cysteine biosynthesis, serine => cysteine (M00021)
